SRR9222096.asm1 (Gibbons-Lab/2021_microbiome_course_data): Polyprenyl Metabolism
Organism: an organism or community that the file does not name
6 reactions and 3 genes.
The model file names no subsystems; reactions are grouped by the subsystem or pathway that their identifiers have in BiGG, VMH, KEGG or MetaCyc, so a group may be only a fragment of its pathway.

- Farnesyl diphosphate + 7 Isopentenyl diphosphate => (E,E,E,E,E,E,E,Z,Z) Decaprenyl diphosphate + 7 Diphosphate in the cytosol. DCPDPS, no gene assigned.
- (E,E,E,E,E,E,E,Z,Z) Decaprenyl diphosphate + Isopentenyl diphosphate + H+ => Diphosphate + Undecaprenyl diphosphate in the cytosol. UDPDPS2, encoded by k141_73_62.
- Farnesyl diphosphate + 7 Isopentenyl diphosphate => All trans Decaprenyl diphosphate + 7 Diphosphate in the cytosol. Decaprenyl synthase (EC 2.5.1.91), encoded by k141_484_102 or k141_73_62.
- All trans Decaprenyl diphosphate + Isopentenyl diphosphate + H+ => Diphosphate + Undecaprenyl diphosphate in the cytosol. Undecaprenyl-diphosphate synthase, encoded by k141_73_62.
- Geranylgeranyl diphosphate + 7 Isopentenyl diphosphate + H+ => 7 Diphosphate + Undecaprenyl diphosphate in the cytosol. IPDPUDCT, encoded by k141_73_62.
- 2-C-methyl-D-erythritol 2,4-cyclodiphosphate + H+ => 1-hydroxy-2-methyl-2-(E)-butenyl 4-diphosphate + H2O in the cytosol. 2C-methyl-D-erythritol 2,4 cyclodiphosphate dehydratase, encoded by k141_50_92.

Genes: k141_484_102, k141_73_62, k141_50_92